Folate transport and metabolism - Bacillus sp. PGP15
KEGG pathway bapp04981
Organism: Bacillus sp. PGP15 (Prokaryotes > Bacteria > Bacilli > Bacillus)
Genes are placed on KEGG's reference pathway by orthology. The organism may not use every step.
Only part of this genome's gene assignments is listed here.
Class: Organismal Systems > Digestive system

## Genes
dfrA (MU858_11115): dihydrofolate reductase [K00287; EC 1.5.1.3]
mmuM (MU858_28560): homocysteine S-methyltransferase [K00547; EC 2.1.1.10]
